Seed292415_3_SEED_model (MedicineAndTheMicrobiome/AnalysisTools): Folate biosynthesis
Organism: Thiobacillus denitrificans ATCC 25259
15 reactions and 12 genes.
The model file names no subsystems; reactions are grouped by the subsystem or pathway that their identifiers have in BiGG, VMH, KEGG or MetaCyc, so a group may be only a fragment of its pathway.

1. NADH:6,7-dihydropteridine oxidoreductase, EC 1.5.1.34
   H+ + Dihydrobiopterin + NADH <-> Tetrahydrobiopterin + NAD  (cytosol)
   Genes: 0000000.0.peg.1828

2. NADPH:6,7-dihydropteridine oxidoreductase, EC 1.5.1.34
   H+ + Dihydrobiopterin + NADPH <-> NADP + Tetrahydrobiopterin  (cytosol)
   Genes: 0000000.0.peg.1828

3. GTP 7,8-8,9-dihydrolase, EC 3.5.4.16
   H2O + GTP -> Formamidopyrimidine nucleoside triphosphate  (cytosol)
   Genes: 0000000.0.peg.307 or 0000000.0.peg.347 or 0000000.0.peg.85

4. Formamidopyrimidine nucleoside triphosphate 7,8-8,9-dihydrolase, EC 3.5.4.16
   H2O + Formamidopyrimidine nucleoside triphosphate <-> H+ + 2,5-Diaminopyrimidine nucleoside triphosphate + Formate  (cytosol)
   Genes: 0000000.0.peg.307 or 0000000.0.peg.347 or 0000000.0.peg.85

5. GTP 7,8-8,9-dihydrolase, EC 6.-.-.-
   2,5-Diaminopyrimidine nucleoside triphosphate <-> 2,5-Diamino-6-(5'-triphosphoryl-3',4'-trihydroxy-2'-oxopentyl)- amino-4-oxopyrimidine  (cytosol)
   Genes: 0000000.0.peg.307 or 0000000.0.peg.347 or 0000000.0.peg.85

6. 2-Amino-4-hydroxy-6-(erythro-1,2,3-trihydroxypropyl), EC 3.5.4.16
   2,5-Diamino-6-(5'-triphosphoryl-3',4'-trihydroxy-2'-oxopentyl)- amino-4-oxopyrimidine -> H2O + 7,8-Dihydroneopterin 3'-triphosphate  (cytosol)
   Genes: 0000000.0.peg.307 or 0000000.0.peg.347 or 0000000.0.peg.85

7. 2-Amino-4-hydroxy-6-(erythro-1,2,3-trihydroxypropyl), EC 3.1.3.1
   3 H2O + 7,8-Dihydroneopterin 3'-triphosphate -> 3 H+ + 3 Phosphate + Dihydroneopterin  (cytosol)
   Genes: 0000000.0.peg.0

8. 2-Amino-4-hydroxy-6-(D-erythro-1,2,3-trihydroxypropyl)-7,8-, EC 4.1.2.25
   Dihydroneopterin <-> 6-hydroxymethyl dihydropterin + Glycolaldehyde  (cytosol)
   Genes: 0000000.0.peg.2454

9. ATP:2-amino-4-hydroxy-6-hydroxymethyl-7,8-dihydropteridine, EC 2.7.6.3
   6-hydroxymethyl dihydropterin + ATP <-> AMP + 2-Amino-4-hydroxy-6-hydroxymethyl-7-8-dihydropteridinediphosphate  (cytosol)
   Genes: 0000000.0.peg.2191

10. 2-Amino-4-hydroxy-6-hydroxymethyl-7,8-dihydropteridine-, EC 2.5.1.15
   2-Amino-4-hydroxy-6-hydroxymethyl-7-8-dihydropteridinediphosphate + ABEE -> Dihydropteroate + PPi  (cytosol)
   Genes: 0000000.0.peg.1133

11. 7,8-dihydropteroate:L-glutamate ligase (ADP-forming), EC 6.3.2.17
   Dihydropteroate + ATP + L-Glutamate -> H+ + Dihydrofolate + Phosphate + ADP  (cytosol)
   Genes: 0000000.0.peg.2008

12. 2-Amino-4-hydroxy-6-hydroxymethyl-7,8-dihydropteridine:4-, EC 2.5.1.15
   6-hydroxymethyl dihydropterin + ABEE <-> Dihydropteroate + H2O  (cytosol)
   Genes: 0000000.0.peg.1133

13. chorismate:L-glutamine aminotransferase, EC 2.6.1.85
   L-Glutamine + Chorismate <-> ADC + L-Glutamate  (cytosol)
   Genes: 0000000.0.peg.1546 or 0000000.0.peg.2155

14. Tetrahydrofolate:L-glutamate gamma-ligase (ADP-forming), EC 6.3.2.17
   ATP + Tetrahydrofolate + L-Glutamate -> H+ + Phosphate + THF-L-glutamate + ADP  (cytosol)
   Genes: 0000000.0.peg.2008

15. 4-amino-4-deoxychorismate pyruvate-lyase, EC 4.1.3.38
   ADC -> H+ + Pyruvate + ABEE  (cytosol)
   Genes: 0000000.0.peg.1545

Genes: 0000000.0.peg.0, 0000000.0.peg.2008, 0000000.0.peg.2191, 0000000.0.peg.307, 0000000.0.peg.347, 0000000.0.peg.85, 0000000.0.peg.2454, 0000000.0.peg.1545, 0000000.0.peg.1828, 0000000.0.peg.1133, 0000000.0.peg.1546, 0000000.0.peg.2155